ModelinRefCondition_eig3p (SystemsBioinformatics/cbmpy): Starch and sucrose metabolism
Organism: an organism or community that the file does not name
3 reactions.
The model file names no subsystems; reactions are grouped by the subsystem or pathway that their identifiers have in BiGG, VMH, KEGG or MetaCyc, so a group may be only a fragment of its pathway.

- Glycerol 3-phosphate + ADPglucose -> ADP + H+ + 2-(beta-D-Glucosyl)-sn-glycerol 3-phosphate in the cytosol. glucosylglycerol-phosphate synthase (EC 2.4.1.213), no gene assigned.
- H2O + 2-(beta-D-Glucosyl)-sn-glycerol 3-phosphate -> Phosphate + 2-(beta-D-Glucosyl)-sn-glycerol in the cytosol. glucosylglycerol 3-phosphatase (EC 3.1.3.69), no gene assigned.
- H2O + Maltose -> 2 D-Glucose in the cytosol. alpha-glucosidase (EC 3.2.1.20), no gene assigned.